One subsystem of 1871012.0 (lanl/friendlyNets), a genome-scale metabolic model of Mobilibacterium timonense: 3 reactions.
The model file names no subsystems; reactions are grouped by the subsystem or pathway that their identifiers have in BiGG, VMH, KEGG or MetaCyc, so a group may be only a fragment of its pathway.

1. RXN-8629, EC 1.8.1.4
   DIHYDROLIPOYL-GCVH + NAD → PROTEIN-LIPOYLLYSINE + NADH + H+  (cytosol)

2. glycine:H-protein-lipoyllysine oxidoreductase (decarboxylating, acceptor-amino-methylating), EC 1.4.4.2
   Glycine + H+ + PROTEIN-LIPOYLLYSINE → CO2 + AMINOMETHYLDIHYDROLIPOYL-GCVH  (cytosol)

3. [protein]-8-S-aminomethyldihydrolipoyllysine:tetrahydrofolate aminomethyltransferase (ammonia-forming), EC 2.1.2.10
   AMINOMETHYLDIHYDROLIPOYL-GCVH + Tetrahydrofolate → NH3 + 5-10-Methylenetetrahydrofolate + DIHYDROLIPOYL-GCVH  (cytosol)

Subsystem: glycine biosynthesis II